Steroid biosynthesis in Staphylococcus aureus (strain NCTC 8325)
Subsystem of Path2Models BMID000000141098, a genome-scale metabolic model of Staphylococcus aureus (strain NCTC 8325). It holds 1 reaction and 1 gene.
The model assigns no subsystems; reactions are grouped by the KEGG pathway of their KEGG reaction, so a group may be only a fragment of its pathway. Arrows are two-way because the pipeline did not curate directions.

reaction | equation | compartment | EC | gene rule | PMID
farnesyl-diphosphate:farnesyl-diphosphate farnesyltransferase | 2 Farnesyl diphosphate <-> diphosphate(3-) + presqualene diphosphate | intracellular | 2.5.1.-, 2.5.1.103, 2.5.1.21, 2.5.1.96 | SAOUHSC_02879 | -